EMBL GEMs Aureimonas ureilytica DSM 18598 NBRC 106430: Folate Metabolism
Organism: Aureimonas ureilytica DSM 18598 NBRC 106430
16 reactions and 16 genes.
The model file names no subsystems; reactions are grouped by the subsystem or pathway that their identifiers have in BiGG, VMH, KEGG or MetaCyc, so a group may be only a fragment of its pathway.

1. Alkaline phosphatase  Dihydroneopterin (AKP1), EC 3.1.3.1
   2-Amino-4-hydroxy-6-(erythro-1,2,3-trihydroxypropyl)dihydropteridine triphosphate + 3 H2O → Dihydroneopterin + 2 H+ + 3 Phosphate  (cytosol)
   Genes: WP_019994845.1 or WP_019998129.1

2. Folate reductase (FOLR2), EC 1.5.1.3
   NADPH + Folate → 7,8-Dihydrofolate + NADP+  (cytosol)
   Genes: WP_019996400.1

3. Glycolaldehyde dehydrogenase (GCALDD), EC 1.2.1.21
   Glycolaldehyde + H2O + NAD+ → Glycolate + 2 H+ + NADH  (cytosol)
   Genes: WP_019997454.1

4. 2-amino-4-hydroxy-6-hydroxymethyldihydropteridine diphosphokinase (HPPK)
   ATP + 2 Amino 4 hydroxy 6 hydroxymethyl 7 8 dihydropteridine → AMP + H+ + 2 Amino 4 hydroxy 6 hydroxymethyl 7 8 dihydropteridine diphosphate  (cytosol)
   Genes: WP_019998456.1

5. Dihydropteroate synthase (FOLD3), EC 2.5.1.15
   4-Aminobenzoate + 2 Amino 4 hydroxy 6 hydroxymethyl 7 8 dihydropteridine diphosphate → Dihydropteroate + Diphosphate  (cytosol)
   Genes: WP_026358825.1

6. Methylenetetrahydrofolate dehydrogenase (NADP) (MTHFD), EC 1.5.1.5
   5,10-Methylenetetrahydrofolate + NADP+ ⇌ 5,10-Methenyltetrahydrofolate + NADPH  (cytosol)
   Genes: WP_019995461.1 or WP_019996237.1

7. Methenyltetrahydrofolate cyclohydrolase (MTHFC), EC 3.5.4.9
   H2O + 5,10-Methenyltetrahydrofolate ⇌ 10-Formyltetrahydrofolate + H+  (cytosol)
   Genes: WP_019995461.1 or WP_019996237.1 or WP_026358713.1

8. Formyltetrahydrofolate deformylase (FTHFD), EC 3.5.1.10
   10-Formyltetrahydrofolate + H2O → Formate + H+ + 5,6,7,8-Tetrahydrofolate  (cytosol)
   Genes: WP_019996334.1 or WP_019997478.1

9. Formate-tetrahydrofolate ligase (FTHFLi), EC 6.3.4.3
   ATP + Formate + 5,6,7,8-Tetrahydrofolate → 10-Formyltetrahydrofolate + ADP + Phosphate  (cytosol)
   Genes: WP_026358713.1

10. Tetrahydrofolate aminomethyltransferase (THFAT), EC 2.1.2.10
   H2O + 5,10-Methenyltetrahydrofolate → 5-Formyltetrahydrofolate + H+  (cytosol)
   Genes: WP_040408266.1

11. Aminomethyltransferase (FOMETRi), EC 2.1.2.10
   5-Formyltetrahydrofolate + H+ → H2O + 5,10-Methenyltetrahydrofolate  (cytosol)
   Genes: WP_019996558.1 or WP_026358360.1

12. 5 formethyltetrahydrofolate cyclo ligase (FTHFCL), EC 6.3.3.2
   5-Formyltetrahydrofolate + ATP → ADP + 5,10-Methenyltetrahydrofolate + Phosphate  (cytosol)
   Genes: WP_019996558.1

13. 5-Formyltetrahydrofolate (GLUFT), EC 2.1.2.5
   5-Formyltetrahydrofolate + L-Glutamate + H+ → 5,6,7,8-Tetrahydrofolate + N-Formyl-L-glutamate  (cytosol)

14. Methylenetetrahydrofolate dehydrogenase  NAD (MTHFD2i), EC 1.5.1.15
   5,10-Methylenetetrahydrofolate + NAD+ → 5,10-Methenyltetrahydrofolate + NADH  (cytosol)
   Genes: WP_019998004.1

15. 5,10-methylenetetrahydrofolate reductase (NADH) (MTHFR2), EC 1.5.1.20
   2 H+ + 5,10-Methylenetetrahydrofolate + NADH → 5-Methyltetrahydrofolate + NAD+  (cytosol)
   Genes: WP_019997073.1

16. 5,10-methylenetetrahydrofolate reductase (NADH) (MTHFR2_1), EC 1.5.1.20
   H+ + 5,10-Methylenetetrahydrofolate + NADH → 5-Methyltetrahydrofolate + NAD+  (cytosol)
   Genes: WP_019997073.1